One subsystem of AGORA2 Yersinia enterocolitica IP2222, a genome-scale metabolic model of Yersinia enterocolitica IP2222, version 2.01: 14 reactions and 26 genes.

- L-alanine + glyoxylate → Glycine + Pyruvate in the cytosol. Alanine glyoxylate aminotransferase (irreversible) (EC 2.6.1.44), encoded by YEPO36_RS03095 and YEPO36_RS03095.
- L-alanine ⇌ D-alanine in the cytosol. Alanine Racemase (EC 5.1.1.1), encoded by (YEPO36_RS09825 or WP_019082202.1 or YEPO36_RS00160 or WP_019079544.1) or YEPO36_RS13370.
- 2 D-alanine + ATP → ADP + D-Alanyl-D-alanine + H+ + phosphate in the cytosol. D-alanine--D-alanine ligase (EC 6.3.2.4), no gene assigned.
- D-alanine + FAD + H2O → FADH2 + Ammonium + Pyruvate in the cytosol. D-Amino acid dehydrogenase (EC 1.4.99.1), encoded by WP_019083197.1 or YEPO36_RS09830.
- N-acetyl-L-aspartate(2-) + H2O → Acetate + L-aspartate in the cytosol. N-Acetyl-L-Aspartate Amidohydrolase (EC 3.5.1.15), encoded by YEPO36_RS09730.
- L-aspartate + ATP + L-citrulline → AMP + N(omega)-(L-Arginino)succinate + H+ + Diphosphate in the cytosol. Argininosuccinate Synthase (EC 6.3.4.5), encoded by WP_005165407.1 or YEPO36_RS06200.
- N(omega)-(L-Arginino)succinate ⇌ L-arginine + Fumarate in the cytosol. Argininosuccinate Lyase (EC 4.3.2.1), encoded by WP_019080275.1 or YEPO36_RS21950.
- L-aspartate + ATP + L-glutamine + H2O → AMP + L-asparagine + L-glutamate + H+ + Diphosphate in the cytosol. Asparagine Synthase (Glutamine-Hydrolysing) (EC 6.3.5.4), encoded by YEPO36_RS04595.
- L-asparagine + H+ + Hydroxylamine ⇌ L-Aspartylhydroxamate + Ammonium in the cytosol. L-Asparagine:hydroxylamine gamma-aspartyltransferase, encoded by WP_019082677.1.
- L-asparagine + H2O → L-aspartate + Ammonium in the cytosol. L-Asparagine Amidohydrolase / Cyanoamino Acid Metabolism / Nitrogen Metabolism Ec:3.5.1.1 Ec:3.5.1.38, encoded by YEPO36_RS12090.
- L-aspartate + ATP + Ammonium → AMP + L-asparagine + H+ + Diphosphate in the cytosol. asparagine synthetase (EC 6.3.1.1), encoded by YEPO36_RS19495 or WP_019081481.1.
- L-aspartate → Fumarate + Ammonium in the cytosol. L-aspartase (EC 4.3.1.1), encoded by WP_005175569.1 or YEPO36_RS20380.
- 2-Oxoglutarate + L-aspartate ⇌ L-glutamate + Oxaloacetate in the cytosol. Aspartate Transaminase (EC 2.6.1.1), encoded by YEPO36_RS11960 or YEPO36_RS13300 or YEPO36_RS15695 or YEPO36_RS01785.
- threo-3-Hydroxy-L-aspartate ⇌ Ammonium + Oxaloacetate in the cytosol. threo-3-hydroxy-L-aspartate ammonia-lyase, encoded by WP_019081593.1 or YEPO36_RS18635.

Genes: YEPO36_RS03095, YEPO36_RS09825, WP_019082202.1, YEPO36_RS00160, WP_019079544.1, YEPO36_RS13370, WP_019080275.1, YEPO36_RS21950, WP_005165407.1, YEPO36_RS06200, YEPO36_RS04595, YEPO36_RS19495, WP_019081481.1, WP_005175569.1, YEPO36_RS20380, YEPO36_RS11960, YEPO36_RS13300, YEPO36_RS15695, YEPO36_RS01785, WP_019083197.1, YEPO36_RS09830, WP_019082677.1, YEPO36_RS09730, WP_019081593.1, YEPO36_RS18635, YEPO36_RS12090

Subsystem: Alanine and aspartate metabolism